Ascorbate and aldarate metabolism - Streptococcus pyogenes MGAS1882 (serotype M59)
KEGG pathway stx00053
Organism: Streptococcus pyogenes MGAS1882 (serotype M59) (Prokaryotes > Bacteria > Bacilli > Streptococcus)
Derived from the reference map by orthology, which does not show that the pathway is active here.
Only part of this genome's gene assignments is listed here.
Class: Metabolism > Carbohydrate metabolism

[Ascorbate degradation, ascorbate => D-xylulose-5P (module M00550, complete in this genome)]
Step 1: Ascorbate => L-Ascorbate 6-phosphate. Protein N(pi)-phospho-L-histidine + Ascorbate <=> Protein histidine + L-Ascorbate 6-phosphate (R07671, EC 2.7.1.194). Catalysed by ascorbate PTS system EIIA or EIIAB component: sgaA (MGAS1882_0186), bglG (MGAS1882_1572); ascorbate PTS system EIIB component: sgaB.1 (MGAS1882_0185), sgaB.2 (MGAS1882_1571); ascorbate PTS system EIIC component: sgaT.1 (MGAS1882_0184), sgaT.2 (MGAS1882_1570).
Step 2: L-Ascorbate 6-phosphate => 3-Dehydro-L-gulonate 6-phosphate. L-Ascorbate 6-phosphate + H2O <=> 3-Dehydro-L-gulonate 6-phosphate (R07677, EC 3.1.1.-). Catalysed by L-ascorbate 6-phosphate lactonase: ulaG (MGAS1882_0192).
Step 3: 3-Dehydro-L-gulonate 6-phosphate => L-Xylulose 5-phosphate. 3-Dehydro-L-gulonate 6-phosphate + H+ <=> L-Xylulose 5-phosphate + CO2 (R07125, EC 4.1.1.85). Catalysed by 3-dehydro-L-gulonate-6-phosphate decarboxylase: ulaD (MGAS1882_0187).
Step 4: L-Xylulose 5-phosphate => L-Ribulose 5-phosphate. Reaction R03244.
Step 5: L-Ribulose 5-phosphate <=> D-Xylulose 5-phosphate (R05850, EC 5.1.3.4). Catalysed by L-ribulose-5-phosphate 4-epimerase: sgaE (MGAS1882_0189).

[Further reactions]
- UDP-glucose => UDP-glucuronate. UDP-glucose + H2O + 2 NAD+ <=> UDP-glucuronate + 2 NADH + 2 H+ (R00286, EC 1.1.1.22). Catalysed by UDPglucose 6-dehydrogenase: MGAS1882_0475, hasB (MGAS1882_1775).

[Modules complete in this genome]
- Ascorbate degradation, ascorbate => D-xylulose-5P (M00550)
